# Metabolic pathways - Mycobacterium tuberculosis Haarlem (part 2 of 8)
KEGG pathway mtul01100
Organism: Mycobacterium tuberculosis Haarlem (Prokaryotes > Bacteria > Actinomycetota > Mycobacterium)
Derived from the reference map by orthology, which does not show that the pathway is active here.

De novo purine biosynthesis, PRPP + glutamine => IMP (module M00048, complete in this genome):
Step 5: 2-(Formamido)-N1-(5'-phosphoribosyl)acetamidine <=> Aminoimidazole ribotide. ATP + 2-(Formamido)-N1-(5'-phosphoribosyl)acetamidine <=> ADP + Orthophosphate + Aminoimidazole ribotide (R04208, EC 6.3.3.1). Catalysed by phosphoribosylformylglycinamidine cyclo-ligase: TBHG_00799.
Step 6: Aminoimidazole ribotide <=> 5-Carboxyamino-1-(5-phospho-D-ribosyl)imidazole. ATP + Aminoimidazole ribotide + HCO3- <=> ADP + Orthophosphate + 5-Carboxyamino-1-(5-phospho-D-ribosyl)imidazole (R07404, EC 6.3.4.18). Catalysed by 5-(carboxyamino)imidazole ribonucleotide synthase: TBHG_03212.
Step 7: 5-Carboxyamino-1-(5-phospho-D-ribosyl)imidazole <=> 1-(5-Phospho-D-ribosyl)-5-amino-4-imidazolecarboxylate (R07405, EC 5.4.99.18). Catalysed by 5-(carboxyamino)imidazole ribonucleotide mutase: TBHG_03211.
Step 8: 1-(5-Phospho-D-ribosyl)-5-amino-4-imidazolecarboxylate <=> 1-(5'-Phosphoribosyl)-5-amino-4-(N-succinocarboxamide)-imidazole. ATP + 1-(5-Phospho-D-ribosyl)-5-amino-4-imidazolecarboxylate + L-Aspartate <=> ADP + Orthophosphate + 1-(5'-Phosphoribosyl)-5-amino-4-(N-succinocarboxamide)-imidazole (R04591, EC 6.3.2.6). Catalysed by phosphoribosylaminoimidazole-succinocarboxamide synthase: TBHG_00772.
Step 9: 1-(5'-Phosphoribosyl)-5-amino-4-(N-succinocarboxamide)-imidazole <=> 1-(5'-Phosphoribosyl)-5-amino-4-imidazolecarboxamide. 1-(5'-Phosphoribosyl)-5-amino-4-(N-succinocarboxamide)-imidazole <=> Fumarate + 1-(5'-Phosphoribosyl)-5-amino-4-imidazolecarboxamide (R04559, EC 4.3.2.2). Catalysed by adenylosuccinate lyase: TBHG_00769.
Step 10: 1-(5'-Phosphoribosyl)-5-amino-4-imidazolecarboxamide <=> 1-(5'-Phosphoribosyl)-5-formamido-4-imidazolecarboxamide. 10-Formyltetrahydrofolate + 1-(5'-Phosphoribosyl)-5-amino-4-imidazolecarboxamide <=> Tetrahydrofolate + 1-(5'-Phosphoribosyl)-5-formamido-4-imidazolecarboxamide (R04560, EC 2.1.2.3). Catalysed by phosphoribosylaminoimidazolecarboxamide formyltransferase / IMP cyclohydrolase: TBHG_00941.
Step 11: 1-(5'-Phosphoribosyl)-5-formamido-4-imidazolecarboxamide <=> IMP. IMP + H2O <=> 1-(5'-Phosphoribosyl)-5-formamido-4-imidazolecarboxamide (R01127, EC 3.5.4.10). Catalysed by phosphoribosylaminoimidazolecarboxamide formyltransferase / IMP cyclohydrolase: TBHG_00941.

Pentose phosphate pathway (Pentose phosphate cycle) (module M00004, complete in this genome):
Step 1: beta-D-Glucose 6-phosphate <=> D-Glucono-1,5-lactone 6-phosphate. beta-D-Glucose 6-phosphate + NADP+ <=> D-Glucono-1,5-lactone 6-phosphate + NADPH + H+ (R02736, EC 1.1.1.363, 1.1.1.49). Catalysed by glucose-6-phosphate 1-dehydrogenase: TBHG_01104, TBHG_01425. Alternatively: beta-D-Glucose 6-phosphate + NAD+ <=> D-Glucono-1,5-lactone 6-phosphate + NADH + H+ (R10907, EC 1.1.1.363). Catalysed by glucose-6-phosphate 1-dehydrogenase: TBHG_01104, TBHG_01425.
Step 2: D-Glucono-1,5-lactone 6-phosphate <=> 6-Phospho-D-gluconate. D-Glucono-1,5-lactone 6-phosphate + H2O <=> 6-Phospho-D-gluconate (R02035, EC 3.1.1.31). Catalysed by 6-phosphogluconolactonase: TBHG_01423.
Step 3: 6-Phospho-D-gluconate <=> D-Ribulose 5-phosphate. 6-Phospho-D-gluconate + NADP+ <=> D-Ribulose 5-phosphate + CO2 + NADPH + H+ (R01528, EC 1.1.1.44). Catalysed by 6-phosphogluconate dehydrogenase: TBHG_01105, TBHG_01799. Alternatively: 6-Phospho-D-gluconate + NAD+ <=> D-Ribulose 5-phosphate + CO2 + NADH + H+ (R10221, EC 1.1.1.343). Catalysed by 6-phosphogluconate dehydrogenase: TBHG_01105, TBHG_01799.
Step 4: D-Ribulose 5-phosphate <=> D-Xylulose 5-phosphate (R01529, EC 5.1.3.1). Catalysed by ribulose-phosphate 3-epimerase: TBHG_01387.
Step 5: From the product of step 3: D-Ribulose 5-phosphate <=> D-Ribose 5-phosphate. D-Ribose 5-phosphate <=> D-Ribulose 5-phosphate (R01056, EC 5.3.1.6). Catalysed by ribose 5-phosphate isomerase B: TBHG_02405.
Step 6: D-Ribose 5-phosphate + D-Xylulose 5-phosphate <=> Sedoheptulose 7-phosphate + D-Glyceraldehyde 3-phosphate. Sedoheptulose 7-phosphate + D-Glyceraldehyde 3-phosphate <=> D-Ribose 5-phosphate + D-Xylulose 5-phosphate (R01641, EC 2.2.1.1). Catalysed by transketolase: TBHG_01427.
Step 7: Sedoheptulose 7-phosphate + D-Glyceraldehyde 3-phosphate <=> D-Erythrose 4-phosphate + D-Fructose 6-phosphate (R08575, EC 2.2.1.2). Catalysed by transaldolase: TBHG_01426.
Step 8: D-Erythrose 4-phosphate + D-Xylulose 5-phosphate <=> D-Fructose 6-phosphate + D-Glyceraldehyde 3-phosphate. D-Fructose 6-phosphate + D-Glyceraldehyde 3-phosphate <=> D-Erythrose 4-phosphate + D-Xylulose 5-phosphate (R01067, EC 2.2.1.1). Catalysed by transketolase: TBHG_01427.
Step 9: D-Fructose 6-phosphate <=> alpha-D-Glucose 6-phosphate. alpha-D-Glucose 6-phosphate <=> D-Fructose 6-phosphate (R13199, EC 5.3.1.9). Catalysed by glucose-6-phosphate isomerase: TBHG_00930.
Step 10: alpha-D-Glucose 6-phosphate <=> beta-D-Glucose 6-phosphate (R02739, EC 5.3.1.9). Catalysed by glucose-6-phosphate isomerase: TBHG_00930.

Valine/isoleucine biosynthesis, pyruvate => valine / 2-oxobutanoate => isoleucine (module M00019, complete in this genome):
Step 1: Pyruvate <=> (S)-2-Acetolactate. (S)-2-Acetolactate + CO2 <=> 2 Pyruvate (R00226, EC 2.2.1.6). Catalysed by acetolactate synthase I/II/III large subunit: TBHG_02935, TBHG_03417, TBHG_03452; acetolactate synthase I/III small subunit: TBHG_02934.
Step 2: (S)-2-Acetolactate <=> 3-Hydroxy-3-methyl-2-oxobutanoic acid (R05071, EC 1.1.1.86). Catalysed by ketol-acid reductoisomerase: TBHG_02933.
Step 3: 3-Hydroxy-3-methyl-2-oxobutanoic acid => (R)-2,3-Dihydroxy-3-methylbutanoate. (R)-2,3-Dihydroxy-3-methylbutanoate + NADP+ <=> 3-Hydroxy-3-methyl-2-oxobutanoic acid + NADPH + H+ (R04440, EC 1.1.1.86). Catalysed by ketol-acid reductoisomerase: TBHG_02933.
- Alternative to steps 2-3: (S)-2-Acetolactate => (R)-2,3-Dihydroxy-3-methylbutanoate. (R)-2,3-Dihydroxy-3-methylbutanoate + NADP+ <=> (S)-2-Acetolactate + NADPH + H+ (R04439, EC 1.1.1.86). Catalysed by ketol-acid reductoisomerase: TBHG_02933.
Step 4: (R)-2,3-Dihydroxy-3-methylbutanoate <=> 3-Methyl-2-oxobutanoic acid. (R)-2,3-Dihydroxy-3-methylbutanoate <=> 3-Methyl-2-oxobutanoic acid + H2O (R04441, EC 4.2.1.9). Catalysed by dihydroxy-acid dehydratase: TBHG_00189.
Step 5: 3-Methyl-2-oxobutanoic acid <=> L-Valine. L-Valine + 2-Oxoglutarate <=> 3-Methyl-2-oxobutanoic acid + L-Glutamate (R01214, EC 2.6.1.42). Catalysed by branched-chain amino acid aminotransferase: TBHG_02162.
Step 6: New starting compound: 2-Oxobutanoate <=> (S)-2-Aceto-2-hydroxybutanoate. Pyruvate + 2-Oxobutanoate <=> (S)-2-Aceto-2-hydroxybutanoate + CO2 (R08648, EC 2.2.1.6). Catalysed by acetolactate synthase I/II/III large subunit: TBHG_02935, TBHG_03417, TBHG_03452; acetolactate synthase I/III small subunit: TBHG_02934.
Step 7: (S)-2-Aceto-2-hydroxybutanoate <=> (R)-3-Hydroxy-3-methyl-2-oxopentanoate (R05069, EC 1.1.1.86). Catalysed by ketol-acid reductoisomerase: TBHG_02933.
Step 8: (R)-3-Hydroxy-3-methyl-2-oxopentanoate => (R)-2,3-Dihydroxy-3-methylpentanoate. (R)-2,3-Dihydroxy-3-methylpentanoate + NADP+ <=> (R)-3-Hydroxy-3-methyl-2-oxopentanoate + NADPH + H+ (R05068, EC 1.1.1.86). Catalysed by ketol-acid reductoisomerase: TBHG_02933.
Step 9: (R)-2,3-Dihydroxy-3-methylpentanoate <=> (S)-3-Methyl-2-oxopentanoic acid. (R)-2,3-Dihydroxy-3-methylpentanoate <=> (S)-3-Methyl-2-oxopentanoic acid + H2O (R05070, EC 4.2.1.9). Catalysed by dihydroxy-acid dehydratase: TBHG_00189.
Step 10: (S)-3-Methyl-2-oxopentanoic acid <=> L-Isoleucine. L-Isoleucine + 2-Oxoglutarate <=> (S)-3-Methyl-2-oxopentanoic acid + L-Glutamate (R02199, EC 2.6.1.42). Catalysed by branched-chain amino acid aminotransferase: TBHG_02162.

Glycolysis (Embden-Meyerhof pathway), glucose => pyruvate (module M00001, complete in this genome):
Step 1: alpha-D-Glucose <=> alpha-D-Glucose 6-phosphate. ATP + alpha-D-Glucose <=> ADP + alpha-D-Glucose 6-phosphate (R01786, EC 2.7.1.2). Catalysed by glucokinase: TBHG_03907. Alternatively: Polyphosphate + alpha-D-Glucose <=> Polyphosphate + alpha-D-Glucose 6-phosphate (R02189, EC 2.7.1.63). Catalysed by polyphosphate glucokinase: TBHG_02638.
Step 2: alpha-D-Glucose 6-phosphate <=> D-Fructose 6-phosphate. Reaction R13199 (TBHG_00930), as in step 9 of module M00004.
Step 3: D-Fructose 6-phosphate <=> D-Fructose 1,6-bisphosphate. ATP + D-Fructose 6-phosphate <=> ADP + D-Fructose 1,6-bisphosphate (R00756, EC 2.7.1.11). Catalysed by 6-phosphofructokinase 2: TBHG_01988; ATP-dependent phosphofructokinase / diphosphate-dependent phosphofructokinase: TBHG_02942.
Step 4: D-Fructose 1,6-bisphosphate <=> Glycerone phosphate + D-Glyceraldehyde 3-phosphate (R01068, EC 4.1.2.13). Catalysed by fructose-bisphosphate aldolase, class II: TBHG_00358.
Step 5: Glycerone phosphate <=> D-Glyceraldehyde 3-phosphate. D-Glyceraldehyde 3-phosphate <=> Glycerone phosphate (R01015, EC 5.3.1.1). Catalysed by triosephosphate isomerase (TIM): TBHG_01416.
Step 6: D-Glyceraldehyde 3-phosphate <=> 3-Phospho-D-glyceroyl phosphate. D-Glyceraldehyde 3-phosphate + Orthophosphate + NAD+ <=> 3-Phospho-D-glyceroyl phosphate + NADH + H+ (R01061, EC 1.2.1.12). Catalysed by glyceraldehyde 3-phosphate dehydrogenase (phosphorylating): TBHG_01414.
Step 7: 3-Phospho-D-glyceroyl phosphate <=> 3-Phospho-D-glycerate. ATP + 3-Phospho-D-glycerate <=> ADP + 3-Phospho-D-glyceroyl phosphate (R01512, EC 2.7.2.3). Catalysed by phosphoglycerate kinase: TBHG_01415.
Step 8: 3-Phospho-D-glycerate <=> 2-Phospho-D-glycerate. 2-Phospho-D-glycerate <=> 3-Phospho-D-glycerate (R01518, EC 5.4.2.11). Catalysed by 2,3-bisphosphoglycerate-dependent phosphoglycerate mutase: TBHG_00487.
Step 9: 2-Phospho-D-glycerate <=> Phosphoenolpyruvate. 2-Phospho-D-glycerate <=> Phosphoenolpyruvate + H2O (R00658, EC 4.2.1.11). Catalysed by enolase 1/2/3: TBHG_01007.
Step 10: Phosphoenolpyruvate <=> Pyruvate. ATP + Pyruvate <=> ADP + Phosphoenolpyruvate (R00200, EC 2.7.1.40). Catalysed by pyruvate kinase: TBHG_01578.

Histidine biosynthesis, PRPP => histidine (module M00026, complete in this genome):
Step 1: 5-Phospho-alpha-D-ribose 1-diphosphate <=> 1-(5-Phospho-D-ribosyl)-ATP. 1-(5-Phospho-D-ribosyl)-ATP + Diphosphate <=> ATP + 5-Phospho-alpha-D-ribose 1-diphosphate (R01071, EC 2.4.2.17). Catalysed by ATP phosphoribosyltransferase: TBHG_02075.
Step 2: 1-(5-Phospho-D-ribosyl)-ATP <=> Phosphoribosyl-AMP. 1-(5-Phospho-D-ribosyl)-ATP + H2O <=> Phosphoribosyl-AMP + Diphosphate (R04035, EC 3.6.1.31). Catalysed by phosphoribosyl-ATP pyrophosphohydrolase: TBHG_02076.
Step 3: Phosphoribosyl-AMP <=> 5-(5-Phospho-D-ribosylaminoformimino)-1-(5-phosphoribosyl)-imidazole-4-carboxamide. Phosphoribosyl-AMP + H2O <=> 5-(5-Phospho-D-ribosylaminoformimino)-1-(5-phosphoribosyl)-imidazole-4-carboxamide (R04037, EC 3.5.4.19). Catalysed by phosphoribosyl-AMP cyclohydrolase: TBHG_01567.
Step 4: 5-(5-Phospho-D-ribosylaminoformimino)-1-(5-phosphoribosyl)-imidazole-4-carboxamide <=> N-(5'-Phospho-D-1'-ribulosylformimino)-5-amino-1-(5''-phospho-D-ribosyl)-4-imidazolecarboxamide (R04640, EC 5.3.1.16). Catalysed by phosphoribosyl isomerase A: TBHG_01564.
Step 5: N-(5'-Phospho-D-1'-ribulosylformimino)-5-amino-1-(5''-phospho-D-ribosyl)-4-imidazolecarboxamide <=> D-erythro-1-(Imidazol-4-yl)glycerol 3-phosphate. N-(5'-Phospho-D-1'-ribulosylformimino)-5-amino-1-(5''-phospho-D-ribosyl)-4-imidazolecarboxamide + L-Glutamine <=> D-erythro-1-(Imidazol-4-yl)glycerol 3-phosphate + 1-(5'-Phosphoribosyl)-5-amino-4-imidazolecarboxamide + L-Glutamate (R04558, EC 4.3.2.10). Catalysed by imidazole glycerol-phosphate synthase subunit HisF: TBHG_01566; imidazole glycerol-phosphate synthase subunit HisH: TBHG_01563.
Step 6: D-erythro-1-(Imidazol-4-yl)glycerol 3-phosphate <=> 3-(Imidazol-4-yl)-2-oxopropyl phosphate. D-erythro-1-(Imidazol-4-yl)glycerol 3-phosphate <=> 3-(Imidazol-4-yl)-2-oxopropyl phosphate + H2O (R03457, EC 4.2.1.19). Catalysed by imidazoleglycerol-phosphate dehydratase: TBHG_01562.
Step 7: 3-(Imidazol-4-yl)-2-oxopropyl phosphate <=> L-Histidinol phosphate. L-Histidinol phosphate + 2-Oxoglutarate <=> 3-(Imidazol-4-yl)-2-oxopropyl phosphate + L-Glutamate (R03243, EC 2.6.1.9). Catalysed by histidinol-phosphate aminotransferase: TBHG_01561, TBHG_02184, TBHG_03710.
Step 8: L-Histidinol phosphate <=> L-Histidinol. L-Histidinol phosphate + H2O <=> L-Histidinol + Orthophosphate (R03013, EC 3.1.3.15). Catalysed by histidinol-phosphatase: TBHG_03068.
Step 9: L-Histidinol <=> L-Histidinal. L-Histidinol + NAD+ <=> L-Histidinal + NADH + H+ (R03012, EC 1.1.1.23). Catalysed by histidinol dehydrogenase: TBHG_01560.
Step 10: L-Histidinal <=> L-Histidine. L-Histidinal + H2O + NAD+ <=> L-Histidine + NADH + H+ (R01163, EC 1.1.1.23). Catalysed by histidinol dehydrogenase: TBHG_01560.

Lysine biosynthesis, succinyl-DAP pathway, aspartate => lysine (module M00016, complete in this genome):
Step 1: L-Aspartate <=> 4-Phospho-L-aspartate. ATP + L-Aspartate <=> ADP + 4-Phospho-L-aspartate (R00480, EC 2.7.2.4). Catalysed by aspartate kinase: TBHG_03645.
Step 2: 4-Phospho-L-aspartate <=> L-Aspartate 4-semialdehyde. L-Aspartate 4-semialdehyde + Orthophosphate + NADP+ <=> 4-Phospho-L-aspartate + NADPH + H+ (R02291, EC 1.2.1.11). Catalysed by aspartate-semialdehyde dehydrogenase: TBHG_03644.
Step 3: L-Aspartate 4-semialdehyde <=> (2S,4S)-4-Hydroxy-2,3,4,5-tetrahydrodipicolinate. L-Aspartate 4-semialdehyde + Pyruvate <=> (2S,4S)-4-Hydroxy-2,3,4,5-tetrahydrodipicolinate + H2O (R10147, EC 4.3.3.7). Catalysed by 4-hydroxy-tetrahydrodipicolinate synthase: TBHG_02685.
Step 4: (2S,4S)-4-Hydroxy-2,3,4,5-tetrahydrodipicolinate <=> 2,3,4,5-Tetrahydrodipicolinate. 2,3,4,5-Tetrahydrodipicolinate + NAD+ + H2O <=> (2S,4S)-4-Hydroxy-2,3,4,5-tetrahydrodipicolinate + NADH + H+ (R04198, EC 1.17.1.8). Catalysed by 4-hydroxy-tetrahydrodipicolinate reductase: TBHG_02705. Alternatively: 2,3,4,5-Tetrahydrodipicolinate + NADP+ + H2O <=> (2S,4S)-4-Hydroxy-2,3,4,5-tetrahydrodipicolinate + NADPH + H+ (R04199, EC 1.17.1.8). Catalysed by 4-hydroxy-tetrahydrodipicolinate reductase: TBHG_02705.
Step 5: 2,3,4,5-Tetrahydrodipicolinate <=> N-Succinyl-2-L-amino-6-oxoheptanedioate. Succinyl-CoA + 2,3,4,5-Tetrahydrodipicolinate + H2O <=> CoA + N-Succinyl-2-L-amino-6-oxoheptanedioate (R04365, EC 2.3.1.117). Catalysed by 2,3,4,5-tetrahydropyridine-2,6-dicarboxylate N-succinyltransferase: TBHG_01184.
Step 6: N-Succinyl-2-L-amino-6-oxoheptanedioate <=> N-Succinyl-LL-2,6-diaminoheptanedioate. N-Succinyl-LL-2,6-diaminoheptanedioate + 2-Oxoglutarate <=> N-Succinyl-2-L-amino-6-oxoheptanedioate + L-Glutamate (R04475, EC 2.6.1.17). Catalysed by acetylornithine/N-succinyldiaminopimelate aminotransferase: TBHG_01617; N-succinyldiaminopimelate aminotransferase: TBHG_00846.
Step 7: N-Succinyl-LL-2,6-diaminoheptanedioate <=> LL-2,6-Diaminoheptanedioate. N-Succinyl-LL-2,6-diaminoheptanedioate + H2O <=> Succinate + LL-2,6-Diaminoheptanedioate (R02734, EC 3.5.1.18). Catalysed by succinyl-diaminopimelate desuccinylase: TBHG_01185.
Step 8: LL-2,6-Diaminoheptanedioate <=> meso-2,6-Diaminoheptanedioate (R02735, EC 5.1.1.7). Catalysed by diaminopimelate epimerase: TBHG_02659.
Step 9: meso-2,6-Diaminoheptanedioate <=> L-Lysine. meso-2,6-Diaminoheptanedioate <=> L-Lysine + CO2 (R00451, EC 4.1.1.20). Catalysed by diaminopimelate decarboxylase: TBHG_01278.

Methionine biosynthesis, aspartate => homoserine => methionine (module M00017, complete in this genome):
Step 1: L-Aspartate <=> 4-Phospho-L-aspartate. Reaction R00480 (TBHG_03645), as in step 1 of module M00016.
Step 2: 4-Phospho-L-aspartate <=> L-Aspartate 4-semialdehyde. Reaction R02291 (TBHG_03644), as in step 2 of module M00016.
Step 3: L-Aspartate 4-semialdehyde <=> L-Homoserine. L-Homoserine + NAD+ <=> L-Aspartate 4-semialdehyde + NADH + H+ (R01773, EC 1.1.1.3). Catalysed by homoserine dehydrogenase: TBHG_01279. Alternatively: L-Homoserine + NADP+ <=> L-Aspartate 4-semialdehyde + NADPH + H+ (R01775, EC 1.1.1.3). Catalysed by homoserine dehydrogenase: TBHG_01279.
Step 4: L-Homoserine <=> O-Succinyl-L-homoserine. Succinyl-CoA + L-Homoserine <=> CoA + O-Succinyl-L-homoserine (R01777, EC 2.3.1.46). Catalysed by homoserine O-acetyltransferase/O-succinyltransferase: TBHG_03280.
Step 5: O-Succinyl-L-homoserine <=> L-Cystathionine. O-Succinyl-L-homoserine + L-Cysteine <=> L-Cystathionine + Succinate (R03260, EC 2.5.1.48). Catalysed by cystathionine gamma-synthase: TBHG_01063.
Step 6: From the product of step 3: L-Homoserine <=> O-Phospho-L-homoserine. ATP + L-Homoserine <=> ADP + O-Phospho-L-homoserine (R01771, EC 2.7.1.39). Catalysed by homoserine kinase: TBHG_01281.
Step 7: O-Phospho-L-homoserine <=> L-Cystathionine. Reaction R13363. No gene is listed for this step.
Step 8: L-Cystathionine <=> L-Homocysteine. L-Cystathionine + H2O <=> L-Homocysteine + Ammonia + Pyruvate (R01286, EC 4.4.1.13). Catalysed by cysteine-S-conjugate beta-lyase: TBHG_00075, TBHG_02232.
Step 9: L-Homocysteine <=> L-Methionine. 5-Methyltetrahydrofolate + L-Homocysteine <=> Tetrahydrofolate + L-Methionine (R00946, EC 2.1.1.13). Catalysed by 5-methyltetrahydrofolate--homocysteine methyltransferase: TBHG_02078. Alternatively: 5-Methyltetrahydropteroyltri-L-glutamate + L-Homocysteine <=> Tetrahydropteroyltri-L-glutamate + L-Methionine (R04405, EC 2.1.1.14). Catalysed by 5-methyltetrahydropteroyltriglutamate--homocysteine methyltransferase: TBHG_01116.

Cobalamin biosynthesis, cobyrinate a,c-diamide => cobalamin (module M00122, complete in this genome):
Step 1: Cob(II)yrinate a,c diamide <=> Adenosyl cobyrinate a,c diamide. 2 ATP + 2 Cob(II)yrinate a,c diamide + [Reduced NADPH---hemoprotein reductase] <=> 2 Triphosphate + 2 Adenosyl cobyrinate a,c diamide + [Oxidized NADPH---hemoprotein reductase] (R12184, EC 2.5.1.17). Catalysed by cob(I)alamin adenosyltransferase: TBHG_01299; cob(I)alamin adenosyltransferase: TBHG_02779.
Step 2: Adenosyl cobyrinate a,c diamide <=> Adenosyl cobyrinate hexaamide. Adenosyl cobyrinate a,c diamide + 4 L-Glutamine + 4 ATP + 4 H2O <=> Adenosyl cobyrinate hexaamide + 4 L-Glutamate + 4 Orthophosphate + 4 ADP (R05225, EC 6.3.5.10). Catalysed by adenosylcobyric acid synthase: TBHG_00255.
Step 3: Adenosyl cobyrinate hexaamide <=> Adenosyl cobinamide. ATP + Adenosyl cobyrinate hexaamide + (R)-1-Aminopropan-2-ol <=> ADP + Orthophosphate + Adenosyl cobinamide (R07302, EC 6.3.1.10). Catalysed by adenosylcobinamide-phosphate synthase: TBHG_02188.
Step 4: Adenosyl cobinamide <=> Adenosyl cobinamide phosphate. Adenosyl cobinamide + ATP <=> Adenosyl cobinamide phosphate + ADP (R05221, EC 2.7.1.156). Catalysed by adenosylcobinamide kinase / adenosylcobinamide-phosphate guanylyltransferase: TBHG_00254. Alternatively: Adenosyl cobinamide + GTP <=> Adenosyl cobinamide phosphate + GDP (R06558, EC 2.7.1.156). Catalysed by adenosylcobinamide kinase / adenosylcobinamide-phosphate guanylyltransferase: TBHG_00254.
- Alternative to steps 3-4: Adenosyl cobyrinate hexaamide <=> Adenosyl cobinamide phosphate. Adenosyl cobyrinate hexaamide + D-1-Aminopropan-2-ol O-phosphate + ATP <=> Adenosyl cobinamide phosphate + ADP + Orthophosphate (R06529, EC 6.3.1.10). Catalysed by adenosylcobinamide-phosphate synthase: TBHG_02188.
Step 5: Adenosyl cobinamide phosphate <=> Adenosine-GDP-cobinamide. Adenosyl cobinamide phosphate + GTP <=> Adenosine-GDP-cobinamide + Diphosphate (R05222, EC 2.7.7.62). Catalysed by adenosylcobinamide kinase / adenosylcobinamide-phosphate guanylyltransferase: TBHG_00254.
Step 6: New starting compound: Dimethylbenzimidazole <=> N1-(5-Phospho-alpha-D-ribosyl)-5,6-dimethylbenzimidazole. Nicotinate D-ribonucleotide + Dimethylbenzimidazole <=> Nicotinate + N1-(5-Phospho-alpha-D-ribosyl)-5,6-dimethylbenzimidazole + H+ (R04148, EC 2.4.2.21). Catalysed by nicotinate-nucleotide--dimethylbenzimidazole phosphoribosyltransferase: TBHG_02159.
Step 7: N1-(5-Phospho-alpha-D-ribosyl)-5,6-dimethylbenzimidazole <=> alpha-Ribazole. N1-(5-Phospho-alpha-D-ribosyl)-5,6-dimethylbenzimidazole + H2O <=> alpha-Ribazole + Orthophosphate (R04594, EC 3.1.3.73). Catalysed by ribonuclease H / adenosylcobalamin/alpha-ribazole phosphatase: TBHG_02181.
Step 8: Adenosine-GDP-cobinamide + alpha-Ribazole <=> Cobamide coenzyme. Cobamide coenzyme + GMP <=> Adenosine-GDP-cobinamide + alpha-Ribazole (R05223, EC 2.7.8.26). Catalysed by adenosylcobinamide-GDP ribazoletransferase: TBHG_02160.

Gluconeogenesis, oxaloacetate => fructose-6P (module M00003, complete in this genome):
Step 1: Oxaloacetate <=> Phosphoenolpyruvate. GTP + Oxaloacetate <=> GDP + Phosphoenolpyruvate + CO2 (R00431, EC 4.1.1.32). Catalysed by phosphoenolpyruvate carboxykinase (GTP): TBHG_00211. Alternatively: ITP + Oxaloacetate <=> IDP + Phosphoenolpyruvate + CO2 (R00726, EC 4.1.1.32). Catalysed by phosphoenolpyruvate carboxykinase (GTP): TBHG_00211.
Step 2: Phosphoenolpyruvate <=> 2-Phospho-D-glycerate. Reaction R00658 (TBHG_01007), as in step 9 of module M00001.
Step 3: 2-Phospho-D-glycerate <=> 3-Phospho-D-glycerate. Reaction R01518 (TBHG_00487), as in step 8 of module M00001.
Step 4: 3-Phospho-D-glycerate <=> 3-Phospho-D-glyceroyl phosphate. Reaction R01512 (TBHG_01415), as in step 7 of module M00001.
Step 5: 3-Phospho-D-glyceroyl phosphate <=> D-Glyceraldehyde 3-phosphate. Reaction R01061 (TBHG_01414), as in step 6 of module M00001.
Step 6: D-Glyceraldehyde 3-phosphate <=> Glycerone phosphate. Reaction R01015 (TBHG_01416), as in step 5 of module M00001.
Step 7: Glycerone phosphate + D-Glyceraldehyde 3-phosphate <=> D-Fructose 1,6-bisphosphate. Reaction R01068 (TBHG_00358), as in step 4 of module M00001.
Step 8: D-Fructose 1,6-bisphosphate <=> D-Fructose 6-phosphate. D-Fructose 1,6-bisphosphate + H2O <=> D-Fructose 6-phosphate + Orthophosphate (R00762, EC 3.1.3.11). Catalysed by fructose-1,6-bisphosphatase II: TBHG_01083.

C5 isoprenoid biosynthesis, non-mevalonate pathway (module M00096, complete in this genome):
Step 1: D-Glyceraldehyde 3-phosphate + Pyruvate <=> 1-Deoxy-D-xylulose 5-phosphate. Pyruvate + D-Glyceraldehyde 3-phosphate <=> 1-Deoxy-D-xylulose 5-phosphate + CO2 (R05636, EC 2.2.1.7). Catalysed by 1-deoxy-D-xylulose-5-phosphate synthase: TBHG_02618, TBHG_03317.
Step 2: 1-Deoxy-D-xylulose 5-phosphate <=> 2-C-Methyl-D-erythritol 4-phosphate. 2-C-Methyl-D-erythritol 4-phosphate + NADP+ <=> 1-Deoxy-D-xylulose 5-phosphate + NADPH + H+ (R05688, EC 1.1.1.267). Catalysed by 1-deoxy-D-xylulose-5-phosphate reductoisomerase: TBHG_02800.
Step 3: 2-C-Methyl-D-erythritol 4-phosphate <=> 4-(Cytidine 5'-diphospho)-2-C-methyl-D-erythritol. 2-C-Methyl-D-erythritol 4-phosphate + CTP <=> 4-(Cytidine 5'-diphospho)-2-C-methyl-D-erythritol + Diphosphate (R05633, EC 2.7.7.60). Catalysed by 2-C-methyl-D-erythritol 4-phosphate cytidylyltransferase: TBHG_03523.
Step 4: 4-(Cytidine 5'-diphospho)-2-C-methyl-D-erythritol <=> 2-Phospho-4-(cytidine 5'-diphospho)-2-C-methyl-D-erythritol. 4-(Cytidine 5'-diphospho)-2-C-methyl-D-erythritol + ATP <=> 2-Phospho-4-(cytidine 5'-diphospho)-2-C-methyl-D-erythritol + ADP (R05634, EC 2.7.1.148). Catalysed by 4-diphosphocytidyl-2-C-methyl-D-erythritol kinase: TBHG_00995.
Step 5: 2-Phospho-4-(cytidine 5'-diphospho)-2-C-methyl-D-erythritol <=> 2-C-Methyl-D-erythritol 2,4-cyclodiphosphate. 2-Phospho-4-(cytidine 5'-diphospho)-2-C-methyl-D-erythritol <=> 2-C-Methyl-D-erythritol 2,4-cyclodiphosphate + CMP (R05637, EC 4.6.1.12). Catalysed by 2-C-methyl-D-erythritol 2,4-cyclodiphosphate synthase: TBHG_03522.
Step 6: 2-C-Methyl-D-erythritol 2,4-cyclodiphosphate <=> 1-Hydroxy-2-methyl-2-butenyl 4-diphosphate. 2-C-Methyl-D-erythritol 2,4-cyclodiphosphate + 2 Reduced ferredoxin <=> 1-Hydroxy-2-methyl-2-butenyl 4-diphosphate + H2O + 2 Oxidized ferredoxin (R08689, EC 1.17.7.1). Catalysed by (E)-4-hydroxy-3-methylbut-2-enyl-diphosphate synthase: TBHG_02798. Alternatively: 1-Hydroxy-2-methyl-2-butenyl 4-diphosphate + H2O + Oxidized flavodoxin <=> 2-C-Methyl-D-erythritol 2,4-cyclodiphosphate + Reduced flavodoxin (R10859, EC 1.17.7.3). Catalysed by (E)-4-hydroxy-3-methylbut-2-enyl-diphosphate synthase: TBHG_02798.
Step 7: 1-Hydroxy-2-methyl-2-butenyl 4-diphosphate <=> Isopentenyl diphosphate. 1-Hydroxy-2-methyl-2-butenyl 4-diphosphate + 2 Reduced ferredoxin + 2 H+ <=> Isopentenyl diphosphate + 2 Oxidized ferredoxin + H2O (R05884, EC 1.17.7.4). Catalysed by 4-hydroxy-3-methylbut-2-en-1-yl diphosphate reductase: TBHG_01095, TBHG_03318.
Step 8: Isopentenyl diphosphate <=> Dimethylallyl diphosphate (R01123, EC 5.3.3.2). Catalysed by isopentenyl-diphosphate Delta-isomerase: TBHG_01702.

Heme biosynthesis, bacteria, glutamyl-tRNA => coproporphyrin III => heme (module M00926, complete in this genome):
Step 1: L-Glutamyl-tRNA(Glu) <=> (S)-4-Amino-5-oxopentanoate. L-Glutamyl-tRNA(Glu) + NADPH + H+ <=> (S)-4-Amino-5-oxopentanoate + tRNA(Glu) + NADP+ (R04109, EC 1.2.1.70). Catalysed by glutamyl-tRNA reductase: TBHG_00508.
Step 2: (S)-4-Amino-5-oxopentanoate <=> 5-Aminolevulinate. 5-Aminolevulinate <=> (S)-4-Amino-5-oxopentanoate (R02272, EC 5.4.3.8). Catalysed by glutamate-1-semialdehyde 2,1-aminomutase: TBHG_00523.
Step 3: 5-Aminolevulinate <=> Porphobilinogen. 2 5-Aminolevulinate <=> Porphobilinogen + 2 H2O (R00036, EC 4.2.1.24). Catalysed by porphobilinogen synthase: TBHG_00511.
Step 4: Porphobilinogen <=> Hydroxymethylbilane. 4 Porphobilinogen + H2O <=> Hydroxymethylbilane + 4 Ammonia (R00084, EC 2.5.1.61). Catalysed by hydroxymethylbilane synthase: TBHG_00509.
Step 5: Hydroxymethylbilane <=> Uroporphyrinogen III. Hydroxymethylbilane <=> Uroporphyrinogen III + H2O (R03165, EC 4.2.1.75). Catalysed by uroporphyrinogen-III synthase: TBHG_00260; uroporphyrinogen III methyltransferase / synthase: TBHG_00510.
Step 6: Uroporphyrinogen III <=> Coproporphyrinogen III. Uroporphyrinogen III <=> Coproporphyrinogen III + 4 CO2 (R03197, EC 4.1.1.37). Catalysed by uroporphyrinogen decarboxylase: TBHG_02614.
Step 7: Coproporphyrinogen III <=> Coproporphyrin III. Coproporphyrinogen III + 3 Oxygen <=> Coproporphyrin III + 3 Hydrogen peroxide (R04178, EC 1.3.3.15). Catalysed by protoporphyrinogen/coproporphyrinogen III oxidase: TBHG_02613.
Step 8: Coproporphyrin III <=> Fe-coproporphyrin III. Fe-coproporphyrin III + 2 H+ <=> Coproporphyrin III + Fe2+ (R11329, EC 4.99.1.9). Catalysed by protoporphyrin/coproporphyrin ferrochelatase: TBHG_01464.
Step 9: Fe-coproporphyrin III <=> Heme. Fe-coproporphyrin III + 2 Hydrogen peroxide <=> Heme + 2 CO2 + 4 H2O (R11522, EC 1.3.98.5). Catalysed by hydrogen peroxide-dependent heme synthase: TBHG_02612.

Deoxyribonucleotide biosynthesis, ADP/GDP/CDP/UDP => dATP/dGTP/dCTP/dUTP (module M00053, complete in this genome):
Step 1: ADP <=> dADP. dADP + Thioredoxin disulfide + H2O <=> Thioredoxin + ADP (R02017, EC 1.17.4.1). Catalysed by ribonucleoside-diphosphate reductase alpha chain: TBHG_02980, TBHG_03897; ribonucleoside-diphosphate reductase beta chain: TBHG_00233, TBHG_01937, TBHG_02977.
Step 2: dADP <=> dATP. ATP + dADP <=> ADP + dATP (R01137, EC 2.7.4.6). Catalysed by nucleoside-diphosphate kinase: TBHG_02386.
Step 3: New starting compound: GDP <=> dGDP. dGDP + Thioredoxin disulfide + H2O <=> GDP + Thioredoxin (R02019, EC 1.17.4.1). Catalysed by ribonucleoside-diphosphate reductase alpha chain: TBHG_02980, TBHG_03897; ribonucleoside-diphosphate reductase beta chain: TBHG_00233, TBHG_01937, TBHG_02977.
Step 4: dGDP <=> dGTP. ATP + dGDP <=> ADP + dGTP (R01857, EC 2.7.4.6). Catalysed by nucleoside-diphosphate kinase: TBHG_02386.
Step 5: New starting compound: CDP <=> dCDP. dCDP + Thioredoxin disulfide + H2O <=> Thioredoxin + CDP (R02024, EC 1.17.4.1). Catalysed by ribonucleoside-diphosphate reductase alpha chain: TBHG_02980, TBHG_03897; ribonucleoside-diphosphate reductase beta chain: TBHG_00233, TBHG_01937, TBHG_02977.
Step 6: dCDP <=> dCTP. ATP + dCDP <=> ADP + dCTP (R02326, EC 2.7.4.6). Catalysed by nucleoside-diphosphate kinase: TBHG_02386.
Step 7: New starting compound: UDP <=> dUDP. dUDP + Thioredoxin disulfide + H2O <=> Thioredoxin + UDP (R02018, EC 1.17.4.1). Catalysed by ribonucleoside-diphosphate reductase alpha chain: TBHG_02980, TBHG_03897; ribonucleoside-diphosphate reductase beta chain: TBHG_00233, TBHG_01937, TBHG_02977.
Step 8: dUDP <=> dUTP. ATP + dUDP <=> ADP + dUTP (R02331, EC 2.7.4.6). Catalysed by nucleoside-diphosphate kinase: TBHG_02386.

Siroheme biosynthesis, glutamyl-tRNA => siroheme (module M00846, complete in this genome):
Step 1: L-Glutamyl-tRNA(Glu) <=> (S)-4-Amino-5-oxopentanoate. Reaction R04109 (TBHG_00508), as in step 1 of module M00926.
Step 2: (S)-4-Amino-5-oxopentanoate <=> 5-Aminolevulinate. Reaction R02272 (TBHG_00523), as in step 2 of module M00926.
Step 3: 5-Aminolevulinate <=> Porphobilinogen. Reaction R00036 (TBHG_00511), as in step 3 of module M00926.
Step 4: Porphobilinogen <=> Hydroxymethylbilane. Reaction R00084 (TBHG_00509), as in step 4 of module M00926.
Step 5: Hydroxymethylbilane <=> Uroporphyrinogen III. Reaction R03165 (TBHG_00260, TBHG_00510), as in step 5 of module M00926.
Step 6: Uroporphyrinogen III <=> Precorrin 2. 2 S-Adenosyl-L-methionine + Uroporphyrinogen III <=> 2 S-Adenosyl-L-homocysteine + Precorrin 2 (R03194, EC 2.1.1.107). Catalysed by uroporphyrin-III C-methyltransferase / precorrin-2 dehydrogenase / sirohydrochlorin ferrochelatase: TBHG_02777; uroporphyrinogen III methyltransferase / synthase: TBHG_00510.
Step 7: Precorrin 2 <=> Sirohydrochlorin. Precorrin 2 + NAD+ <=> Sirohydrochlorin + NADH + H+ (R03947, EC 1.3.1.76). Catalysed by uroporphyrin-III C-methyltransferase / precorrin-2 dehydrogenase / sirohydrochlorin ferrochelatase: TBHG_02777.
Step 8: Sirohydrochlorin <=> Siroheme. Siroheme + 2 H+ <=> Fe2+ + Sirohydrochlorin (R02864, EC 4.99.1.4). Catalysed by uroporphyrin-III C-methyltransferase / precorrin-2 dehydrogenase / sirohydrochlorin ferrochelatase: TBHG_02777.

Methylcitrate cycle (module M00982, complete in this genome):
Step 1: Oxaloacetate + Propanoyl-CoA <=> 2-Methylcitrate. 2-Methylcitrate + CoA <=> Propanoyl-CoA + Oxaloacetate + H2O (R00931, EC 2.3.3.5). Catalysed by 2-methylcitrate synthase: TBHG_01114.
Step 2: 2-Methylcitrate <=> 2-Methyl-trans-aconitate. Reaction R11263. No gene is listed for this step.
Step 3: 2-Methyl-trans-aconitate <=> (Z)-But-2-ene-1,2,3-tricarboxylate. Reaction R11264. No gene is listed for this step.
- Alternative to steps 2-3: 2-Methylcitrate <=> (Z)-But-2-ene-1,2,3-tricarboxylate. 2-Methylcitrate <=> (Z)-But-2-ene-1,2,3-tricarboxylate + H2O (R04424, EC 4.2.1.79). Catalysed by 2-methylcitrate dehydratase: TBHG_01113.
